# Degradation of aromatic compounds - Cellulomonas sp. H30R-01
KEGG pathway celh01220
Organism: Cellulomonas sp. H30R-01 (Prokaryotes > Bacteria > Actinomycetota > Cellulomonas)
The steps and any description are KEGG's general ones. This genome's genes are matched to them by orthology.
Class: Pathway map

Reactions
* Catechol => 2-Hydroxymuconate semialdehyde. Catechol + Oxygen <=> 2-Hydroxymuconate semialdehyde (R00816, EC 1.13.11.2). Catalysed by catechol 2,3-dioxygenase: GXP71_08850.
* Acetaldehyde => Acetyl-CoA. Acetaldehyde + CoA + NAD+ <=> Acetyl-CoA + NADH + H+ (R00228, EC 1.2.1.10). Catalysed by acetaldehyde dehydrogenase / alcohol dehydrogenase: adhE (GXP71_01670).
* 4-Methylcatechol => 2-Hydroxy-5-methyl-cis,cis-muconic semialdehyde. 4-Methylcatechol + Oxygen <=> 2-Hydroxy-5-methyl-cis,cis-muconic semialdehyde (R05295, EC 1.13.11.2). Catalysed by catechol 2,3-dioxygenase: GXP71_08850.
* trans-Cinnamate => cis-3-(3-Carboxyethenyl)-3,5-cyclohexadiene-1,2-diol. trans-Cinnamate + Oxygen + NADH + H+ <=> cis-3-(3-Carboxyethenyl)-3,5-cyclohexadiene-1,2-diol + NAD+ (R06783, EC 1.14.12.19). Catalysed by 3-phenylpropionate/trans-cinnamate dioxygenase ferredoxin reductase component: GXP71_07360, GXP71_10745; 3-phenylpropionate/trans-cinnamate dioxygenase ferredoxin component: GXP71_05280.
* 2-Hydroxy-5-carboxymethylmuconate semialdehyde => 5-Carboxymethyl-2-hydroxymuconate. 2-Hydroxy-5-carboxymethylmuconate semialdehyde + NAD+ + H2O <=> 5-Carboxymethyl-2-hydroxymuconate + NADH + H+ (R04418, EC 1.2.1.60). Catalysed by 5-carboxymethyl-2-hydroxymuconic-semialdehyde dehydrogenase: GXP71_06005.
* 2,3-Dihydroxytoluene => 2-Hydroxy-6-keto-2,4-heptadienoate. 2,3-Dihydroxytoluene + Oxygen <=> 2-Hydroxy-6-keto-2,4-heptadienoate (R04089, EC 1.13.11.2). Catalysed by catechol 2,3-dioxygenase: GXP71_08850.
* 3-Vinylcatechol => 2-Hydroxy-6-oxoocta-2,4,7-trienoate. 3-Vinylcatechol + Oxygen <=> 2-Hydroxy-6-oxoocta-2,4,7-trienoate (R05404, EC 1.13.11.2). Catalysed by catechol 2,3-dioxygenase: GXP71_08850.
* Phenylpropanoate => cis-3-(Carboxy-ethyl)-3,5-cyclo-hexadiene-1,2-diol. Phenylpropanoate + Oxygen + NADH + H+ <=> cis-3-(Carboxy-ethyl)-3,5-cyclo-hexadiene-1,2-diol + NAD+ (R06782, EC 1.14.12.19). Catalysed by 3-phenylpropionate/trans-cinnamate dioxygenase ferredoxin reductase component: GXP71_07360, GXP71_10745; 3-phenylpropionate/trans-cinnamate dioxygenase ferredoxin component: GXP71_05280.
* 1-Hydroxymethylnaphthalene => 1-Naphthaldehyde. 1-Hydroxymethylnaphthalene + NAD+ <=> 1-Naphthaldehyde + NADH + H+ (R06917, EC 1.1.1.1). Catalysed by acetaldehyde dehydrogenase / alcohol dehydrogenase: adhE.
* (2-Naphthyl)methanol => 2-Naphthaldehyde. (2-Naphthyl)methanol + NAD+ <=> 2-Naphthaldehyde + NADH + H+ (R06927, EC 1.1.1.1). Catalysed by acetaldehyde dehydrogenase / alcohol dehydrogenase: adhE.
